AGORA2 Bilophila wadsworthia ATCC 49260: Butanoate metabolism
Organism: Bilophila wadsworthia ATCC 49260
6 reactions and 5 genes.

1. acyl-CoA dehydrogenase (butanoyl-CoA), EC 1.3.8.1
   crotonoyl-CoA(4-) + H+ + NADH ⇌ Butanoyl-CoA + NAD+  (cytosol)
   Genes: T370_RS0101630

2. Butanal:NAD+ oxidoreductase, EC 1.2.1.10, 1.2.1.57, 1.2.1.87
   Butanal + CoA + NAD+ ⇌ Butanoyl-CoA + H+ + NADH  (cytosol)

3. Phosphate butyryltransferase (EC 2.3.1.19)
   Butanoyl-CoA + phosphate ⇌ Butanoyl phosphate + CoA  (cytosol)
   Genes: T370_RS0101135

4. Butyrate kinase, reversible, EC 2.7.2.7
   ATP + Butyrate ⇌ ADP + Butanoyl phosphate  (cytosol)
   Genes: T370_RS0101130

5. acetoin dehydrogenase complex, EC 2.3.1.190
   (R)-Acetoin + CoA + NAD+ ⇌ Acetaldehyde + Acetyl-CoA + H+ + NADH  (cytosol)
   Genes: unknown gene and T370_RS0100255 and unknown genes

6. acetoacetyl-CoA reductase reversible
   Acetoacetyl-CoA + H+ + NADPH → (S)-3-hydroxybutanoyl-CoA(4-) + NADP+  (cytosol)
   Genes: T370_RS0101625

Genes: T370_RS0101630, T370_RS0100255, T370_RS0101130, T370_RS0101135, T370_RS0101625